Cardiolipin Biosynthesis CL(18:4(6Z,9Z,12Z,15Z)/18:4(6Z,9Z,12Z,15Z)/18:4(6Z,9Z,12Z,15Z)/18:4(6Z,9Z,12Z,15Z)) (SMP0298205)

Organism: Mus musculus
Category: Metabolite Pathway / Metabolic

Summary
Cardiolipin (CL) is an important component of the inner mitochondrial membrane where it constitutes about 20% of the total lipid composition. It is essential for the optimal function of numerous enzymes that are involved in mitochondrial energy metabolism (Wikipedia). Cardiolipin biosynthesis occurs mainly in the mitochondria, but there also exists an alternative synthesis route for CDP-diacylglycerol that takes place in the endoplasmic reticulum. This second route may supplement this pathway. All membrane-localized enzymes are coloured dark green in the image. First, dihydroxyacetone phosphate (or glycerone phosphate) from glycolysis is used by the cytosolic enzyme glycerol-3-phosphate dehydrogenase [NAD(+)] to synthesize sn-glycerol 3-phosphate. Second, the mitochondrial outer membrane enzyme glycerol-3-phosphate acyltransferase esterifies an acyl-group to the sn-1 position of sn-glycerol 3-phosphate to form 1-acyl-sn-glycerol 3-phosphate (lysophosphatidic acid or LPA). Third, the enzyme 1-acyl-sn-glycerol-3-phosphate acyltransferase converts LPA into phosphatidic acid (PA or 1,2-diacyl-sn-glycerol 3-phosphate) by esterifying an acyl-group to the sn-2 position of the glycerol backbone. PA is then transferred to the inner mitochondrial membrane to continue cardiolipin synthesis. Fourth, magnesium-dependent phosphatidate cytidylyltransferase catalyzes the conversion of PA into CDP-diacylglycerol. Fifth, CDP-diacylglycerol--glycerol-3-phosphate 3-phosphatidyltransferase synthesizes phosphatidylglycerophosphate (PGP). Sixth, phosphatidylglycerophosphatase and protein-tyrosine phosphatase dephosphorylates PGP to form phosphatidylglycerol (PG). Last, cardiolipin synthase catalyzes the synthesis of cardiolipin by transferring a phosphatidyl group from a second CDP-diacylglycerol to PG. It requires a divalent metal cation cofactor.

References
PMID 3027100, PMID 3755721, PMID 3015943, PMID 1721057, PMID 16682971, PMID 16141072